Inorganic Ion Transport and Metabolism in an organism or community that the file does not name
Subsystem of F_nucleatum_subsp_vincentii (behzadk/ParaGEM), a genome-scale metabolic model of an organism or community that the file does not name. It holds 17 reactions and 7 genes.
The model file names no subsystems; reactions are grouped by the subsystem or pathway that their identifiers have in BiGG, VMH, KEGG or MetaCyc, so a group may be only a fragment of its pathway.

1. Calcium / sodium antiporter (1:1)
   Calcium [cytosol] + Sodium [periplasm] <-> Sodium [cytosol] + Calcium [periplasm]

2. Cadmium (+2) transport in via permease (no H+)
   Cadmium [periplasm] -> Cadmium [cytosol]

3. Chloride transport out via proton antiport (2:1) (periplasm)
   H+ [cytosol] + 2 Chloride [periplasm] -> 2 Chloride [cytosol] + H+ [periplasm]
   Genes: EAA23851_1

4. Copper transport in via permease (no H+)
   Cu2+ [periplasm] -> Cu2+ [cytosol]

5. Fe-enterobactin transport via ABC system (periplasm), EC 3.6.3.34
   ATP [cytosol] + H2O [cytosol] + Fe-enterobactin [periplasm] -> ADP [cytosol] + Fe-enterobactin [cytosol] + H+ [cytosol] + Phosphate [cytosol]

6. Fe-enterobactin reduction (Fe(III)-unloading)
   FADH2 + 2 Fe-enterobactin -> 2 Enterochelin + FAD + 2 Fe2+ + 2 H+  (cytosol)

7. Enterochelin transport (secretion periplasm)
   Enterochelin [periplasm] + H+ [periplasm] -> H+ [cytosol] + Enterochelin [extracellular space]

8. Potassium transport in via proton symport (periplasm)
   H+ [periplasm] + Potassium [periplasm] -> H+ [cytosol] + Potassium [cytosol]
   Genes: EAA24220_1 or (EAA23180_1 and EAA24220_1)

9. Magnesium (Mg+2) ABC transporter (ubtake, periplasm), EC 3.6.3.2
   ATP [cytosol] + H2O [cytosol] + Magnesium [periplasm] -> ADP [cytosol] + H+ [cytosol] + Magnesium [cytosol] + Phosphate [cytosol]
   Genes: EAA23269_1 or EAA23848_1 or EAA24931_1

10. Ammonia reversible transport (periplasm)
   Ammonium [periplasm] <-> Ammonium [cytosol]
   Genes: none (spontaneous)

11. Nickle (Ni+2) transport out via proton antiport (periplasm)
   Nickel [cytosol] + H+ [periplasm] -> H+ [cytosol] + Nickel [periplasm]

12. Nitrate transport in via nitrite antiport (periplasm)
   Nitrite [cytosol] + Nitrate [periplasm] -> Nitrate [cytosol] + Nitrite [periplasm]

13. Salmochelin S4 Fe III transport via ABC system periplasm
   ATP [cytosol] + H2O [cytosol] + Salmochelin-S4-Fe-III [periplasm] -> ADP [cytosol] + H+ [cytosol] + Phosphate [cytosol] + Salmochelin-S4-Fe-III [cytosol]

14. Salmochelin S4 Fe III reduction Fe III unloading
   FADH2 + 2 Salmochelin-S4-Fe-III -> FAD + 2 Fe2+ + 2 H+ + 2 Salmochelin-S4  (cytosol)

15. Salmochelin S4 transport secretion periplasm
   H+ [periplasm] + Salmochelin-S4 [periplasm] -> H+ [cytosol] + Salmochelin-S4 [extracellular space]

16. Sulfate transport in via proton symport (periplasm to cytoplasm)
   H+ [periplasm] + Sulfate [periplasm] -> H+ [cytosol] + Sulfate [cytosol]

17. Zinc (Zn+2) ABC transporter, efflux (periplasm), EC 3.6.3.5
   ATP [cytosol] + H2O [cytosol] + Zinc [cytosol] -> ADP [cytosol] + H+ [cytosol] + Phosphate [cytosol] + Zinc [periplasm]
   Genes: EAA23927_1